One subsystem of AGORA2 Escherichia coli KTE236, a genome-scale metabolic model of Escherichia coli KTE236, version 2.01: 34 reactions and 43 genes.

1. 3-hydroxycinnamate hydroxylase, EC 1.14.13.-
   3-hydroxycinnamic acid + H+ + NADH + O2 -> 2,3-dihydroxicinnamic acid + H2O + NAD+  (cytosol)
   Genes: A197_RS19260

2. 2,3-dihydroxycinnamate 1,2-dioxygenase, EC 1.13.11.16
   2,3-dihydroxicinnamic acid + O2 -> H+ + 2-hydroxy-6-ketononatrienedioate  (cytosol)
   Genes: A197_RS19255

3. 2-hydroxy-6-ketononotrienedioate hydrolase, EC 3.7.1.14
   H2O + 2-hydroxy-6-ketononatrienedioate -> Fumarate + H+ + 2-Oxopent-4-enoate  (cytosol)
   Genes: A197_RS19250

4. 2-oxopent-4-enoate hydratase, EC 4.2.1.80
   H2O + 2-Oxopent-4-enoate -> 4-Hydroxy-2-oxopentanoate  (cytosol)
   Genes: WP_000160712.1 or A197_RS19245

5. 4-hydroxy-2-oxopentanoate aldolase, EC 4.1.3.39
   4-Hydroxy-2-oxopentanoate -> Acetaldehyde + Pyruvate  (cytosol)
   Genes: (A197_RS19235 or WP_001550701.1) or (A197_RS19235 or WP_001550701.1)

6. 3-(3-hydroxy-phenyl)propionate hydroxylase, EC 1.14.13.-
   3-(3-hydroxy-phenyl)propionate + H+ + NADH + O2 -> 3-(2,3-Dihydroxyphenyl)propanoate + H2O + NAD+  (cytosol)
   Genes: A197_RS19260

7. 2,3-dihydroxypheylpropionate 1,2-dioxygenase, EC 1.13.11.16
   3-(2,3-Dihydroxyphenyl)propanoate + O2 -> H+ + 2-Hydroxy-6-oxonona-2,4-diene-1,9-dioate  (cytosol)
   Genes: A197_RS19255

8. 2-hydroxy-6-ketonona-2,4-dienedioic acid hydrolase, EC 3.7.1.-
   H2O + 2-Hydroxy-6-oxonona-2,4-diene-1,9-dioate -> H+ + 2-Oxopent-4-enoate + Succinate  (cytosol)
   Genes: A197_RS19250

9. 3-deoxy-D-arabino-heptulosonate 7-phosphate synthetase, EC 4.1.2.15
   D-Erythrose 4-phosphate + H2O + Phosphoenolpyruvate -> 2-Dehydro-3-deoxy-D-arabino-heptonate 7-phosphate + phosphate  (cytosol)
   Genes: unknown gene and (A197_RS12265 or A197_RS07025 or A197_RS17450) and unknown gene

10. 3-dehydroquinate synthase, EC 4.2.3.4
   2-Dehydro-3-deoxy-D-arabino-heptonate 7-phosphate -> 3-Dehydroquinate + phosphate  (cytosol)
   Genes: A197_RS02805 or WP_000439850.1

11. 3-dehydroquinate dehydratase, irreversible, EC 4.2.1.10
   3-Dehydroquinate -> 3-Dehydroshikimate + H2O  (cytosol)
   Genes: A197_RS12325

12. shikimate dehydrogenase, EC 1.1.1.25
   3-Dehydroshikimate + H+ + NADPH <-> NADP+ + Shikimate  (cytosol)
   Genes: A197_RS03250 or A197_RS12330 or WP_001551732.1 or WP_000383469.1

13. shikimate:NAD+ 3-oxidoreductase
   NAD+ + Shikimate <-> 3-Dehydroshikimate + H+ + NADH  (cytosol)
   Genes: WP_000383469.1

14. shikimate kinase, EC 2.7.1.71
   ATP + Shikimate -> ADP + H+ + Shikimate 5-phosphate  (cytosol)
   Genes: 1181780.3.3807_1.peg

15. 3-phosphoshikimate 1-carboxyvinyltransferase, EC 2.5.1.19
   Phosphoenolpyruvate + Shikimate 5-phosphate <-> 5-O-(1-Carboxyvinyl)-3-phosphoshikimate + phosphate  (cytosol)
   Genes: 1181780.3.901.peg

16. chorismate synthase, EC 4.2.3.5
   5-O-(1-Carboxyvinyl)-3-phosphoshikimate -> chorismate + phosphate  (cytosol)
   Genes: 1181780.3.2598_9.peg

17. chorismate mutase, EC 5.4.99.5
   chorismate -> Prephenate  (cytosol)
   Genes: 1181780.3.2896_10_13.peg or 1181780.3.2897_10_23.peg

18. L-arogenate aminotransferase
   L-Arogenate + 2-Oxoglutarate <-> L-glutamate + Prephenate  (cytosol)
   Genes: WP_023063587.1 or A197_RS04190

19. Phenylalanine Transaminase, EC 2.6.1.1, 2.6.1.42, 2.6.1.5, 2.6.1.57, 2.6.1.58, 2.6.1.9
   2-Oxoglutarate + L-phenylalanine <-> L-glutamate + keto-phenylpyruvate  (cytosol)
   Genes: 1181780.3.1530_21.peg or 1181780.3.2283_20.peg or 1181780.3.2940_21.peg or 1181780.3.4159_21.peg or 1181780.3.4650_16.peg or 1181780.3.5010_21.peg or 1181780.3.921_21.peg

20. L-arogenate:2-oxoglutarate aminotransferase, EC 2.6.1.57
   L-Arogenate + Oxaloacetate <-> L-aspartate + Prephenate  (cytosol)
   Genes: 1181780.3.1530_21.peg or 1181780.3.2283_20.peg or 1181780.3.2940_21.peg or 1181780.3.4159_21.peg or 1181780.3.4650_16.peg or 1181780.3.5010_21.peg or 1181780.3.921_21.peg

21. prephenate dehydratase, EC 4.2.1.51
   H+ + Prephenate -> CO2 + H2O + keto-phenylpyruvate  (cytosol)
   Genes: 1181780.3.2896_10_13.peg

22. L-quinate:NADP+ 3-oxidoreductase
   NADP+ + Quinate <-> 3-Dehydroquinate + H+ + NADPH  (cytosol)
   Genes: WP_000383469.1

23. Quinate:NAD+ 5-oxidoreductase
   NAD+ + Quinate <-> 3-Dehydroquinate + H+ + NADH  (cytosol)
   Genes: WP_000383469.1

24. Melilotate 3-monooxygenase, EC 1.14.13.4
   H+ + Melilotate + NADH + O2 -> 3-(2,3-Dihydroxyphenyl)propanoate + H2O + NAD+  (cytosol)
   Genes: A197_RS19260

25. L-Phenylalanine Carboxy-Lyase, EC 4.1.1.28, 4.1.1.53
   H+ + L-phenylalanine -> CO2 + 2-phenylethanamine  (cytosol)
   Genes: WP_001005579.1 or A197_RS23495

26. Phenylpropanoate Dioxygenase, EC 1.14.12.19
   H+ + NADH + O2 + Phenylpropanoate -> cis-3-(3-carboxyethyl)-3,5-cyclohexadiene-1,2-diol + NAD+  (cytosol)
   Genes: A197_RS07575 or A197_RS07570 or (A197_RS07555 and A197_RS07565)

27. 2,3-dihydroxyphenylpropionate dehydrogenase, EC 1.3.1.87
   cis-3-(3-carboxyethyl)-3,5-cyclohexadiene-1,2-diol + NAD+ -> 3-(2,3-Dihydroxyphenyl)propanoate + H+ + NADH  (cytosol)
   Genes: A197_RS07560

28. L-Phenylalanine ammonia-lyase
   L-phenylalanine <-> trans-Cinnamate + Ammonium  (cytosol)
   Genes: A197_RS27880 or WP_001316209.1

29. Cinnamate dioxygenase, EC 1.14.12.19, 1.14.12.-
   trans-Cinnamate + H+ + NADH + O2 -> cis-3-(3-carboxyethenyl)-3,5-cyclohexadiene-1,2-diol + NAD+  (cytosol)
   Genes: A197_RS07575 or A197_RS07570

30. 2,3-dihydroxycinnamate dehydrogenase, EC 1.3.1.87
   cis-3-(3-carboxyethenyl)-3,5-cyclohexadiene-1,2-diol + NAD+ -> 2,3-dihydroxicinnamic acid + H+ + NADH  (cytosol)
   Genes: A197_RS07560

31. Phenylacetaldehyde:NAD+ Oxidoreductase Phenylalanine Metabolism Styrene Degradation, EC 1.2.1.5
   H2O + NAD+ + phenylacetaldehyde -> 2 H+ + NADH + phenylacetate  (cytosol)
   Genes: WP_001551070.1 or A197_RS13780

32. Phenylacetate Coenzyme A Ligase, EC 6.2.1.30
   ATP + CoA + phenylacetate -> AMP + phenylacetyl-CoA(4-) + Diphosphate  (cytosol)
   Genes: A197_RS13715

33. predicted multicomponent oxygenase/reductase subunit for phenylacetic acid degradation, EC 1.14.13.149
   H2O + O2 + phenylacetyl-CoA(4-) -> cis-dihydrodiol derivative of phenylacetyl-CoA  (cytosol)

34. Beta-ketoadipyl-CoA thiolase, EC 2.3.1.16
   CoA + cis-dihydrodiol derivative of phenylacetyl-CoA + H2O -> Acetyl-CoA + 3-hydroxyadipyl-CoA  (cytosol)

Genes: A197_RS19260, 1181780.3.2896_10_13.peg, 1181780.3.2897_10_23.peg, 1181780.3.2598_9.peg, A197_RS07575, A197_RS07570, A197_RS12265, A197_RS07025, A197_RS17450, A197_RS07560, A197_RS19255, A197_RS02805, WP_000439850.1, A197_RS12325, A197_RS19250, A197_RS19235, WP_001550701.1, WP_023063587.1, A197_RS04190, 1181780.3.1530_21.peg, 1181780.3.2283_20.peg, 1181780.3.2940_21.peg, 1181780.3.4159_21.peg, 1181780.3.4650_16.peg, 1181780.3.5010_21.peg, 1181780.3.921_21.peg, WP_000160712.1, A197_RS19245, A197_RS13715, WP_001005579.1, A197_RS23495, A197_RS07555, A197_RS07565, 1181780.3.901.peg, A197_RS27880, WP_001316209.1, WP_000383469.1, A197_RS03250, A197_RS12330, WP_001551732.1, 1181780.3.3807_1.peg, WP_001551070.1, A197_RS13780

Subsystem: Phenylalanine metabolism